HCN detoxification in an organism or community that the file does not name
Subsystem of Model Exported from COBRA Toolbox (emilpaulitz/PCM), a genome-scale metabolic model of an organism or community that the file does not name. It holds 3 reactions.

1. L-cysteine hydrogen-sulfide-lyase (adding HCN) (R03524), EC 4.4.1.9
   Cysteine + Hydrogen cyanide <-> H+, proton + Hydrosulfide + 3-Cyano-L-alanine  (chloroplast)
   Note: Evidence and GPR from Uniprot or BRENDA

2. L-asparagine hydro-lyase (3-cyanoalanine-forming) (R01267), EC 3.5.5.4, 4.2.1.65
   H2O, water + 3-Cyano-L-alanine -> L-Asparagine  (chloroplast)
   Note: Evidence and GPR from Uniprot or BRENDA

Boundary reactions, chloroplast, leaves the system: Hydrogen cyanide.